Path2Models BMID000000142415: Novobiocin biosynthesis
Organism: Brachyspira pilosicoli B2904
2 reactions and 2 genes.
The model assigns no subsystems; reactions are grouped by the KEGG pathway of their KEGG reaction, so a group may be only a fragment of its pathway. Arrows are two-way because the pipeline did not curate directions.

reaction | equation | compartment | EC | gene rule | PMID
L-tyrosine:2-oxoglutarate aminotransferase | 2-oxoglutarate + L-tyrosine zwitterion ⇌ 3-(4-hydroxyphenyl)pyruvate + L-glutamate | intracellular | 2.6.1.1, 2.6.1.5, 2.6.1.57, 2.6.1.9 | B2904_orf1569 | -
Prephenate:NAD+ oxidoreductase(decarboxylating) | prephenate + NAD(+) ⇌ NADH(2-) + CO(2) + 3-(4-hydroxyphenyl)pyruvate | intracellular | 1.3.1.12, 1.3.1.43, 1.3.1.52 | B2904_orf1852 | -

Genes: B2904_orf1569, B2904_orf1852